Transport in Komagataella phaffii GS115 (part 9 of 31)
Subsystem of modelPP_PHO (edkerk/pcSecYeastSpecies), a genome-scale metabolic model of Komagataella phaffii GS115. It holds 6212 reactions and 186 genes.
The model file names no subsystems; reactions are grouped by the subsystem or pathway that their identifiers have in BiGG, VMH, KEGG or MetaCyc, so a group may be only a fragment of its pathway.

- H2O [cytoplasm] + GTP [cytoplasm] + PAS_chr1-4_0050_M8_COP_coated [cytoplasm] -> H+ [cytoplasm] + Phosphate [cytoplasm] + GDP [cytoplasm] + PAS_chr1-4_0050_M8 [Golgi]. PAS_chr1-4_0050_M8_COPII_common_ERGLA_Ypt1p_Uso1p_bug1p_Bet3p_Bet5p_Trs20p_Trs23p_Trs31p_Trs33p COPII fusion, no gene assigned.
- 2 H2O [cytoplasm] + 2 GTP [cytoplasm] + PAS_chr1-4_0050_M8_GNG_G4_mature [Golgi] -> 2 H+ [cytoplasm] + 2 Phosphate [cytoplasm] + 2 GDP [cytoplasm] + PAS_chr1-4_0050_M8_GNG_G4_mature_COPI_G1 [cytoplasm]. PAS chr1-4 0050 M8 GNG G4 mature GLER COPI formation Arf1p Gea2p Rer1p Erd2p Cop1p Sec26p Sec27p Sec21p Ret2p Sec28p Ret3p, no gene assigned.
- PAS_chr1-4_0050_M8_GNG_G4_mature_COPI_G1 [cytoplasm] -> PAS_chr1-4_0050_mature [endoplasmic reticulum]. PAS chr1-4 0050 M8 GNG G4 mature GLER COPI uncoating and fission Rer1p Ret2p Cop1p Sec27p Sec21p Bet1p, no gene assigned.
- PAS_chr1-4_0050_mature [endoplasmic reticulum] -> PAS_chr1-4_0050_folding [endoplasmic reticulum membrane]. PAS_chr1-4_0050_M8_GNG_G4_mature_GLER3_final demand, no gene assigned.
- PAS_chr1-4_0050_folding [endoplasmic reticulum membrane] -> G13MTg_no_3_fwd_complex [cytoplasm]. G13MTg_no_3_fwd_complex_formation, no gene assigned.
- PAS_chr1-4_0050_folding [endoplasmic reticulum membrane] -> G16MTg_no_3_fwd_complex [cytoplasm]. G16MTg_no_3_fwd_complex_formation, no gene assigned.
- PAS_chr1-4_0050_folding [endoplasmic reticulum membrane] -> G12MT1g_no_3_fwd_complex [cytoplasm]. G12MT1g_no_3_fwd_complex_formation, no gene assigned.
- PAS_chr1-4_0050_folding [endoplasmic reticulum membrane] -> G12MT2g_no_3_fwd_complex [cytoplasm]. G12MT2g_no_3_fwd_complex_formation, no gene assigned.
- PAS_chr1-4_0058_peptide [cytoplasm] -> PAS_chr1-4_0058_peptide [mitochondrion]. Importing PAS_chr1-4_0058 into m, no gene assigned.
- PAS_chr1-4_0058_subunit [mitochondrion] -> PAS_chr1-4_0058_subunit [cytoplasm]. export PAS_chr1-4_0058 subunit from m, no gene assigned.
- PAS_chr1-4_0058_subunit [mitochondrion] -> PAS_chr1-4_0058_subunit [cytoplasm]. export PAS_chr1-4_0058 subunit from m, no gene assigned.
- PAS_chr1-4_0064_translocate_2 [cytoplasm] -> PAS_chr1-4_0064 [endoplasmic reticulum]. PAS_chr1-4_0064_Post_translation_PSTB_sec_Get1_Get2_complex, no gene assigned.
- 8 Ubiquitin_for_Transfer [cytoplasm] + PAS_chr1-4_0064_GPI_G6_M9_misf_G5 [endoplasmic reticulum] -> 8 Ubiquitin [cytoplasm] + PAS_chr1-4_0064_GPI_G6_M9_misf_G6 [cytoplasm]. PAS_chr1-4_0064_GPI_G6_M9_Survaliancecplx formation of misfoled protein_Yos9p_Hrd1p_Hrd3p, no gene assigned.
- PAS_chr1-4_0064_GPI_G6_M9_misf_G6 [cytoplasm] -> 2 N-Acetyl-D-glucosamine 1-phosphate [cytoplasm] + 7 D-Mannose [endoplasmic reticulum] + PAS_chr1-4_0064_misfolding [cytoplasm]. PAS chr1-4 0064 GPI G6 M9 ERAD sec Dsk2p Rad23p Png1p Uba1p complex, no gene assigned.
- PAS_chr1-4_0064_GPI_G6_M8_GPI_G1_COP [endoplasmic reticulum] -> PAS_chr1-4_0064_GPI_G6_M8_GPI_G2_COP [cytoplasm]. PAS_chr1-4_0064_GPI_G6_M8_COPII_GPI_ERGLB_Sec13p_Sec31p_Sec16p_Sed4p_Sec5p_Sec17p COPII formation, no gene assigned.
- H2O [cytoplasm] + GTP [cytoplasm] + PAS_chr1-4_0064_GPI_G6_M8_GPI_G2_COP [cytoplasm] -> H+ [cytoplasm] + Phosphate [cytoplasm] + GDP [cytoplasm] + PAS_chr1-4_0064_GPI_G6_M8 [Golgi]. PAS_chr1-4_0064_GPI_G6_M8_COPII_GPI_ERGLB_Ypt1p_Uso1p_Bet3p_Bet5p_Trs20p_Trs23p_Trs31p_Trs33p_complex COPII fusion, no gene assigned.
- 2 H2O [cytoplasm] + 2 GTP [cytoplasm] + PAS_chr1-4_0064_GPI_G6_M8_GNG_G4_mature [Golgi] -> 2 H+ [cytoplasm] + 2 Phosphate [cytoplasm] + 2 GDP [cytoplasm] + PAS_chr1-4_0064_GPI_G6_M8_GNG_G4_mature_COPI_G1 [cytoplasm]. PAS chr1-4 0064 GPI G6 M8 GNG G4 mature GLER COPI formation Arf1p Gea2p Rer1p Erd2p Cop1p Sec26p Sec27p Sec21p Ret2p Sec28p Ret3p, no gene assigned.
- PAS_chr1-4_0064_GPI_G6_M8_GNG_G4_mature_COPI_G1 [cytoplasm] -> PAS_chr1-4_0064_mature [endoplasmic reticulum]. PAS chr1-4 0064 GPI G6 M8 GNG G4 mature GLER COPI uncoating and fission Rer1p Ret2p Cop1p Sec27p Sec21p Bet1p, no gene assigned.
- PAS_chr1-4_0071_peptide [cytoplasm] -> PAS_chr1-4_0071_peptide [mitochondrion]. Importing PAS_chr1-4_0071 into m, no gene assigned.
- PAS_chr1-4_0071_subunit [mitochondrion] -> PAS_chr1-4_0071_subunit [cytoplasm]. export PAS_chr1-4_0071 subunit from m, no gene assigned.
- PAS_chr1-4_0071_subunit [mitochondrion] -> PAS_chr1-4_0071_subunit [cytoplasm]. export PAS_chr1-4_0071 subunit from m, no gene assigned.
- 16 H2O [cytoplasm] + 16 ATP [cytoplasm] + PAS_chr1-4_0080_translocate_3 [cytoplasm] -> 16 H+ [cytoplasm] + 16 Phosphate [cytoplasm] + 16 ADP [cytoplasm] + PAS_chr1-4_0080 [endoplasmic reticulum]. PAS_chr1-4_0080_Post_translation_PSTA_sec_BIP_NEFS_complex, no gene assigned.
- H2O [cytoplasm] + PAS_chr1-4_0080_translocate_3 [cytoplasm] -> PAS_chr1-4_0080 [endoplasmic reticulum] + PAS_chr1-4_0080_sp [endoplasmic reticulum]. PAS_chr1-4_0080_Signal peptidase, no gene assigned.
- PAS_chr1-4_0080_sp [endoplasmic reticulum] -> PAS_chr1-4_0080_sp [cytoplasm]. PAS_chr1-4_0080_export sp to cytosol, no gene assigned.
- 8 Ubiquitin_for_Transfer [cytoplasm] + PAS_chr1-4_0080_M9_misf_G5 [endoplasmic reticulum] -> 8 Ubiquitin [cytoplasm] + PAS_chr1-4_0080_M9_misf_G6 [cytoplasm]. PAS_chr1-4_0080_M9_Survaliancecplx formation of misfoled protein_Yos9p_Hrd1p_Hrd3p, no gene assigned.
- PAS_chr1-4_0080_M9_misf_G6 [cytoplasm] -> 2 N-Acetyl-D-glucosamine 1-phosphate [cytoplasm] + 7 D-Mannose [endoplasmic reticulum] + PAS_chr1-4_0080_misfolding [cytoplasm]. PAS chr1-4 0080 M9 ERAD sec Dsk2p Rad23p Png1p Uba1p complex, no gene assigned.
- PAS_chr1-4_0080_M8_COP_coated [endoplasmic reticulum] -> PAS_chr1-4_0080_M8_COP_coated [cytoplasm]. PAS_chr1-4_0080_M8_COPII_common_ERGLA_Sec12p_Sar1p_Sec23p_Sec24p_Erv29p COPII formation, no gene assigned.
- H2O [cytoplasm] + GTP [cytoplasm] + PAS_chr1-4_0080_M8_COP_coated [cytoplasm] -> H+ [cytoplasm] + Phosphate [cytoplasm] + GDP [cytoplasm] + PAS_chr1-4_0080_M8 [Golgi]. PAS_chr1-4_0080_M8_COPII_common_ERGLA_Ypt1p_Uso1p_Bet3p_Bet5p_Trs20p_Trs23p_Trs31p_Trs33p COPII fusion, no gene assigned.
- 2 H2O [cytoplasm] + 2 GTP [cytoplasm] + PAS_chr1-4_0080_M8_GNG_G4_mature [Golgi] -> 2 H+ [cytoplasm] + 2 Phosphate [cytoplasm] + 2 GDP [cytoplasm] + PAS_chr1-4_0080_M8_GNG_G4_mature_COPI_G1 [cytoplasm]. PAS chr1-4 0080 M8 GNG G4 mature GLER COPI formation Arf1p Gea2p Rer1p Erd2p Cop1p Sec26p Sec27p Sec21p Ret2p Sec28p Ret3p, no gene assigned.
- PAS_chr1-4_0080_M8_GNG_G4_mature_COPI_G1 [cytoplasm] -> PAS_chr1-4_0080_mature [endoplasmic reticulum]. PAS chr1-4 0080 M8 GNG G4 mature GLER COPI uncoating and fission Rer1p Ret2p Cop1p Sec27p Sec21p Bet1p, no gene assigned.
- 16 H2O [cytoplasm] + 16 ATP [cytoplasm] + PAS_chr1-4_0090_translocate_3 [cytoplasm] -> 16 H+ [cytoplasm] + 16 Phosphate [cytoplasm] + 16 ADP [cytoplasm] + PAS_chr1-4_0090 [endoplasmic reticulum]. PAS_chr1-4_0090_Post_translation_PSTA_sec_BIP_NEFS_complex, no gene assigned.
- H2O [cytoplasm] + PAS_chr1-4_0090_translocate_3 [cytoplasm] -> PAS_chr1-4_0090 [endoplasmic reticulum] + PAS_chr1-4_0090_sp [endoplasmic reticulum]. PAS_chr1-4_0090_Signal peptidase, no gene assigned.
- PAS_chr1-4_0090_sp [endoplasmic reticulum] -> PAS_chr1-4_0090_sp [cytoplasm]. PAS_chr1-4_0090_export sp to cytosol, no gene assigned.
- 8 Ubiquitin_for_Transfer [cytoplasm] + PAS_chr1-4_0090_OG_M1_M9_misf_G5 [endoplasmic reticulum] -> 8 Ubiquitin [cytoplasm] + PAS_chr1-4_0090_OG_M1_M9_misf_G6 [cytoplasm]. PAS_chr1-4_0090_OG_M1_M9_Survaliancecplx formation of misfoled protein_Yos9p_Hrd1p_Hrd3p, no gene assigned.
- PAS_chr1-4_0090_OG_M1_M9_misf_G6 [cytoplasm] -> 2 N-Acetyl-D-glucosamine 1-phosphate [cytoplasm] + 9 D-Mannose [endoplasmic reticulum] + PAS_chr1-4_0090_misfolding [cytoplasm]. PAS chr1-4 0090 OG M1 M9 ERAD sec Dsk2p Rad23p Png1p Uba1p complex, no gene assigned.
- PAS_chr1-4_0090_OG_M1_M8_COP_coated [endoplasmic reticulum] -> PAS_chr1-4_0090_OG_M1_M8_COP_coated [cytoplasm]. PAS_chr1-4_0090_OG_M1_M8_COPII_common_ERGLA_Sec12p_Sar1p_Sec23p_Sec24p_Erv29p COPII formation, no gene assigned.
- H2O [cytoplasm] + GTP [cytoplasm] + PAS_chr1-4_0090_OG_M1_M8_COP_coated [cytoplasm] -> H+ [cytoplasm] + Phosphate [cytoplasm] + GDP [cytoplasm] + PAS_chr1-4_0090_OG_M1_M8 [Golgi]. PAS_chr1-4_0090_OG_M1_M8_COPII_common_ERGLA_Ypt1p_Uso1p_bug1p_Bet3p_Bet5p_Trs20p_Trs23p_Trs31p_Trs33p COPII fusion, no gene assigned.
- H2O [cytoplasm] + GTP [cytoplasm] + PAS_chr1-4_0090_OG_M1_M8_GNG_G4_GOG_G1_mature [Golgi] -> H+ [cytoplasm] + Phosphate [cytoplasm] + GDP [cytoplasm] + PAS_chr1-4_0090_folding [cell envelope]. PAS chr1-4 0090 OG M1 M8 GNG G4 GOG G1 mature LDSV Arf1p Sec3p Sec5p Sec6p Sec8p Sec10p Sec15p Exo70p Exo84p Sec4p Chc1p Clc1p, no gene assigned.
- PAS_chr1-4_0090_folding [cell envelope] -> SPRMt2i_no_3_fwd_complex [cytoplasm]. SPRMt2i_no_3_fwd_complex_formation, no gene assigned.
- 22 H2O [cytoplasm] + 22 ATP [cytoplasm] + PAS_chr1-4_0093_translocate_3 [cytoplasm] -> 22 H+ [cytoplasm] + 22 Phosphate [cytoplasm] + 22 ADP [cytoplasm] + PAS_chr1-4_0093 [endoplasmic reticulum]. PAS_chr1-4_0093_Post_translation_PSTA_sec_BIP_NEFS_complex, no gene assigned.
- H2O [cytoplasm] + PAS_chr1-4_0093_translocate_3 [cytoplasm] -> PAS_chr1-4_0093 [endoplasmic reticulum] + PAS_chr1-4_0093_sp [endoplasmic reticulum]. PAS_chr1-4_0093_Signal peptidase, no gene assigned.
- PAS_chr1-4_0093_sp [endoplasmic reticulum] -> PAS_chr1-4_0093_sp [cytoplasm]. PAS_chr1-4_0093_export sp to cytosol, no gene assigned.
- 8 Ubiquitin_for_Transfer [cytoplasm] + PAS_chr1-4_0093_M9_misf_G5 [endoplasmic reticulum] -> 8 Ubiquitin [cytoplasm] + PAS_chr1-4_0093_M9_misf_G6 [cytoplasm]. PAS chr1-4 0093 M9 ERADM sec Sbh1p Sss1p Ssh1p Cdc48p Ubx2p Ufd1p Npl4p complex, no gene assigned.
- PAS_chr1-4_0093_M9_misf_G6 [cytoplasm] -> 6 N-Acetyl-D-glucosamine 1-phosphate [cytoplasm] + 21 D-Mannose [endoplasmic reticulum] + PAS_chr1-4_0093_misfolding [cytoplasm]. PAS chr1-4 0093 M9 ERAD sec Dsk2p Rad23p Png1p Uba1p complex, no gene assigned.
- PAS_chr1-4_0093_M8_COP_coated [endoplasmic reticulum] -> PAS_chr1-4_0093_M8_COP_coated [cytoplasm]. PAS_chr1-4_0093_M8_COPII_common_ERGLA_Sec12p_Sar1p_Sec23p_Sec24p_Erv29p COPII formation, no gene assigned.
- H2O [cytoplasm] + GTP [cytoplasm] + PAS_chr1-4_0093_M8_COP_coated [cytoplasm] -> H+ [cytoplasm] + Phosphate [cytoplasm] + GDP [cytoplasm] + PAS_chr1-4_0093_M8 [Golgi]. PAS_chr1-4_0093_M8_COPII_common_ERGLA_Ypt1p_Uso1p_bug1p_Bet3p_Bet5p_Trs20p_Trs23p_Trs31p_Trs33p COPII fusion, no gene assigned.
- 2 H2O [cytoplasm] + 2 GTP [cytoplasm] + PAS_chr1-4_0093_M8_GNG_G4_mature [Golgi] -> 2 H+ [cytoplasm] + 2 Phosphate [cytoplasm] + 2 GDP [cytoplasm] + PAS_chr1-4_0093_M8_GNG_G4_mature_COPI_G1 [cytoplasm]. PAS chr1-4 0093 M8 GNG G4 mature GLER COPI formation Arf1p Gea2p Rer1p Erd2p Cop1p Sec26p Sec27p Sec21p Ret2p Sec28p Ret3p, no gene assigned.
- PAS_chr1-4_0093_M8_GNG_G4_mature_COPI_G1 [cytoplasm] -> PAS_chr1-4_0093_mature [endoplasmic reticulum]. PAS chr1-4 0093 M8 GNG G4 mature GLER COPI uncoating and fission Rer1p Ret2p Cop1p Sec27p Sec21p Bet1p, no gene assigned.
- PAS_chr1-4_0093_mature [endoplasmic reticulum] -> PAS_chr1-4_0093_folding [endoplasmic reticulum membrane]. PAS_chr1-4_0093_M8_GNG_G4_mature_GLER3_final demand, no gene assigned.
- PAS_chr1-4_0093_folding [endoplasmic reticulum membrane] -> PETOHM_PP_no_1_fwd_complex [cytoplasm]. PETOHM_PP_no_1_fwd_complex_formation, no gene assigned.
- PAS_chr1-4_0093_folding [endoplasmic reticulum membrane] -> PMETM_PP_no_2_fwd_complex [cytoplasm]. PMETM_PP_no_2_fwd_complex_formation, no gene assigned.
- PAS_chr1-4_0093_folding [endoplasmic reticulum membrane] -> MFAPS_PP_no_2_fwd_complex [cytoplasm]. MFAPS_PP_no_2_fwd_complex_formation, no gene assigned.
- PAS_chr1-4_0104_peptide [cytoplasm] -> PAS_chr1-4_0104_peptide [mitochondrion]. Importing PAS_chr1-4_0104 into m, no gene assigned.
- PAS_chr1-4_0104_subunit [mitochondrion] -> PAS_chr1-4_0104_subunit [cytoplasm]. export PAS_chr1-4_0104 subunit from m, no gene assigned.
- PAS_chr1-4_0104_subunit [mitochondrion] -> PAS_chr1-4_0104_subunit [cytoplasm]. export PAS_chr1-4_0104 subunit from m, no gene assigned.
- PAS_chr1-4_0124_peptide [cytoplasm] -> PAS_chr1-4_0124_peptide [mitochondrion]. Importing PAS_chr1-4_0124 into m, no gene assigned.
- PAS_chr1-4_0124_subunit [mitochondrion] -> PAS_chr1-4_0124_subunit [cytoplasm]. export PAS_chr1-4_0124 subunit from m, no gene assigned.
- PAS_chr1-4_0124_subunit [mitochondrion] -> PAS_chr1-4_0124_subunit [cytoplasm]. export PAS_chr1-4_0124 subunit from m, no gene assigned.
- 9 H2O [cytoplasm] + 9 ATP [cytoplasm] + PAS_chr1-4_0149_translocate_3 [cytoplasm] -> 9 H+ [cytoplasm] + 9 Phosphate [cytoplasm] + 9 ADP [cytoplasm] + PAS_chr1-4_0149 [endoplasmic reticulum]. PAS_chr1-4_0149_Post_translation_PSTA_sec_BIP_NEFS_complex, no gene assigned.
- H2O [cytoplasm] + PAS_chr1-4_0149_translocate_3 [cytoplasm] -> PAS_chr1-4_0149 [endoplasmic reticulum] + PAS_chr1-4_0149_sp [endoplasmic reticulum]. PAS_chr1-4_0149_Signal peptidase, no gene assigned.
- PAS_chr1-4_0149_sp [endoplasmic reticulum] -> PAS_chr1-4_0149_sp [cytoplasm]. PAS_chr1-4_0149_export sp to cytosol, no gene assigned.
- 8 Ubiquitin_for_Transfer [cytoplasm] + PAS_chr1-4_0149_OG_M1_misf_G5 [endoplasmic reticulum] -> 8 Ubiquitin [cytoplasm] + PAS_chr1-4_0149_OG_M1_misf_G6 [cytoplasm]. PAS chr1-4 0149 OG M1 ERADM sec Sbh1p Sss1p Ssh1p Cdc48p Ubx2p Ufd1p Npl4p complex, no gene assigned.
- PAS_chr1-4_0149_OG_M1_misf_G6 [cytoplasm] -> 4 D-Mannose [endoplasmic reticulum] + PAS_chr1-4_0149_misfolding [cytoplasm]. PAS chr1-4 0149 OG M1 ERAD sec Dsk2p Rad23p Png1p Uba1p complex, no gene assigned.
- PAS_chr1-4_0149_OG_M1_COP_coated [endoplasmic reticulum] -> PAS_chr1-4_0149_OG_M1_COP_coated [cytoplasm]. PAS_chr1-4_0149_OG_M1_COPII_common_ERGLA_Sec12p_Sar1p_Sec23p_Sec24p_Erv29p COPII formation, no gene assigned.
- H2O [cytoplasm] + GTP [cytoplasm] + PAS_chr1-4_0149_OG_M1_COP_coated [cytoplasm] -> H+ [cytoplasm] + Phosphate [cytoplasm] + GDP [cytoplasm] + PAS_chr1-4_0149_OG_M1 [Golgi]. PAS_chr1-4_0149_OG_M1_COPII_common_ERGLA_Ypt1p_Uso1p_bug1p_Bet3p_Bet5p_Trs20p_Trs23p_Trs31p_Trs33p COPII fusion, no gene assigned.
- 2 H2O [cytoplasm] + 2 GTP [cytoplasm] + PAS_chr1-4_0149_OG_M1_GOG_G1_mature [Golgi] -> 2 H+ [cytoplasm] + 2 Phosphate [cytoplasm] + 2 GDP [cytoplasm] + PAS_chr1-4_0149_OG_M1_GOG_G1_mature_COPI_G1 [cytoplasm]. PAS chr1-4 0149 OG M1 GOG G1 mature GLER COPI formation Arf1p Gea2p Rer1p Erd2p Cop1p Sec26p Sec27p Sec21p Ret2p Sec28p Ret3p, no gene assigned.
- PAS_chr1-4_0149_OG_M1_GOG_G1_mature_COPI_G1 [cytoplasm] -> PAS_chr1-4_0149_mature [endoplasmic reticulum]. PAS chr1-4 0149 OG M1 GOG G1 mature GLER COPI uncoating and fission Rer1p Ret2p Cop1p Sec27p Sec21p Bet1p, no gene assigned.
- PAS_chr1-4_0149_mature [endoplasmic reticulum] -> PAS_chr1-4_0149_folding [endoplasmic reticulum membrane]. PAS_chr1-4_0149_OG_M1_GOG_G1_mature_GLER3_final demand, no gene assigned.
- PAS_chr1-4_0149_folding [endoplasmic reticulum membrane] -> 3DSPHR_no_1_fwd_complex [cytoplasm]. 3DSPHR_no_1_fwd_complex_formation, no gene assigned.
- 4 H2O [cytoplasm] + 4 ATP [cytoplasm] + PAS_chr1-4_0187_translocate_3 [cytoplasm] -> 4 H+ [cytoplasm] + 4 Phosphate [cytoplasm] + 4 ADP [cytoplasm] + PAS_chr1-4_0187 [endoplasmic reticulum]. PAS_chr1-4_0187_Post_translation_PSTA_sec_BIP_NEFS_complex, no gene assigned.
- H2O [cytoplasm] + PAS_chr1-4_0187_translocate_3 [cytoplasm] -> PAS_chr1-4_0187 [endoplasmic reticulum] + PAS_chr1-4_0187_sp [endoplasmic reticulum]. PAS_chr1-4_0187_Signal peptidase, no gene assigned.
- PAS_chr1-4_0187_sp [endoplasmic reticulum] -> PAS_chr1-4_0187_sp [cytoplasm]. PAS_chr1-4_0187_export sp to cytosol, no gene assigned.
- 8 Ubiquitin_for_Transfer [cytoplasm] + PAS_chr1-4_0187_misf_G5 [endoplasmic reticulum] -> 8 Ubiquitin [cytoplasm] + PAS_chr1-4_0187_misf_G6 [cytoplasm]. PAS_chr1-4_0187_ERADM_sec_Sbh1p_Sss1p_Ssh1p_Cdc48p_Ubx2p_Ufd1p_Npl4p_complex, no gene assigned.
- PAS_chr1-4_0187_COP_coated [endoplasmic reticulum] -> PAS_chr1-4_0187_COP_coated [cytoplasm]. PAS_chr1-4_0187_COPII_common_ERGLA_Sec12p_Sar1p_Sec23p_Sec24p_Erv29p COPII formation, no gene assigned.
- H2O [cytoplasm] + GTP [cytoplasm] + PAS_chr1-4_0187_COP_coated [cytoplasm] -> H+ [cytoplasm] + Phosphate [cytoplasm] + GDP [cytoplasm] + PAS_chr1-4_0187 [Golgi]. PAS_chr1-4_0187_COPII_common_ERGLA_Ypt1p_Uso1p_bug1p_Bet3p_Bet5p_Trs20p_Trs23p_Trs31p_Trs33p COPII fusion, no gene assigned.
- 2 H2O [cytoplasm] + 2 GTP [cytoplasm] + PAS_chr1-4_0187_mature [Golgi] -> 2 H+ [cytoplasm] + 2 Phosphate [cytoplasm] + 2 GDP [cytoplasm] + PAS_chr1-4_0187_mature_COPI_G1 [cytoplasm]. PAS chr1-4 0187 mature GLER COPI formation Arf1p Gea2p Rer1p Erd2p Cop1p Sec26p Sec27p Sec21p Ret2p Sec28p Ret3p, no gene assigned.
- PAS_chr1-4_0187_mature_COPI_G1 [cytoplasm] -> PAS_chr1-4_0187_mature [endoplasmic reticulum]. PAS chr1-4 0187 mature GLER COPI uncoating and fission Rer1p Ret2p Cop1p Sec27p Sec21p Bet1p, no gene assigned.
- PAS_chr1-4_0187_mature [endoplasmic reticulum] -> PAS_chr1-4_0187_folding [endoplasmic reticulum membrane]. PAS_chr1-4_0187_mature_GLER3_final demand, no gene assigned.
- PAS_chr1-4_0187_folding [endoplasmic reticulum membrane] -> NTMELYSH_no_1_fwd_complex [cytoplasm]. NTMELYSH_no_1_fwd_complex_formation, no gene assigned.
- PAS_chr1-4_0187_folding [endoplasmic reticulum membrane] -> BTNCBXLH_no_1_fwd_complex [cytoplasm]. BTNCBXLH_no_1_fwd_complex_formation, no gene assigned.
- 14 H2O [cytoplasm] + 14 ATP [cytoplasm] + PAS_chr1-4_0194_translocate_3 [cytoplasm] -> 14 H+ [cytoplasm] + 14 Phosphate [cytoplasm] + 14 ADP [cytoplasm] + PAS_chr1-4_0194 [endoplasmic reticulum]. PAS_chr1-4_0194_Post_translation_PSTA_sec_BIP_NEFS_complex, no gene assigned.
- H2O [cytoplasm] + PAS_chr1-4_0194_translocate_3 [cytoplasm] -> PAS_chr1-4_0194 [endoplasmic reticulum] + PAS_chr1-4_0194_sp [endoplasmic reticulum]. PAS_chr1-4_0194_Signal peptidase, no gene assigned.
- PAS_chr1-4_0194_sp [endoplasmic reticulum] -> PAS_chr1-4_0194_sp [cytoplasm]. PAS_chr1-4_0194_export sp to cytosol, no gene assigned.
- 8 Ubiquitin_for_Transfer [cytoplasm] + PAS_chr1-4_0194_M9_misf_G5 [endoplasmic reticulum] -> 8 Ubiquitin [cytoplasm] + PAS_chr1-4_0194_M9_misf_G6 [cytoplasm]. PAS_chr1-4_0194_M9_Survaliancecplx formation of misfoled protein_Yos9p_Hrd1p_Hrd3p, no gene assigned.
- PAS_chr1-4_0194_M9_misf_G6 [cytoplasm] -> 2 N-Acetyl-D-glucosamine 1-phosphate [cytoplasm] + 7 D-Mannose [endoplasmic reticulum] + PAS_chr1-4_0194_misfolding [cytoplasm]. PAS chr1-4 0194 M9 ERAD sec Dsk2p Rad23p Png1p Uba1p complex, no gene assigned.
- PAS_chr1-4_0194_M8_COP_coated [endoplasmic reticulum] -> PAS_chr1-4_0194_M8_COP_coated [cytoplasm]. PAS_chr1-4_0194_M8_COPII_common_ERGLA_Sec12p_Sar1p_Sec23p_Sec24p_Erv29p COPII formation, no gene assigned.
- H2O [cytoplasm] + GTP [cytoplasm] + PAS_chr1-4_0194_M8_COP_coated [cytoplasm] -> H+ [cytoplasm] + Phosphate [cytoplasm] + GDP [cytoplasm] + PAS_chr1-4_0194_M8 [Golgi]. PAS_chr1-4_0194_M8_COPII_common_ERGLA_Ypt1p_Uso1p_bug1p_Bet3p_Bet5p_Trs20p_Trs23p_Trs31p_Trs33p COPII fusion, no gene assigned.
- H2O [cytoplasm] + GTP [cytoplasm] + PAS_chr1-4_0194_M8_GNG_G4_mature [Golgi] -> H+ [cytoplasm] + Phosphate [cytoplasm] + GDP [cytoplasm] + PAS_chr1-4_0194_folding [cell envelope]. PAS chr1-4 0194 M8 GNG G4 mature LDSV Arf1p Sec3p Sec5p Sec6p Sec8p Sec10p Sec15p Exo70p Exo84p Sec4p Chc1p Clc1p, no gene assigned.
- PAS_chr1-4_0194_folding [cell envelope] -> PTRCt3i_no_1_fwd_complex [cytoplasm]. PTRCt3i_no_1_fwd_complex_formation, no gene assigned.
- PAS_chr1-4_0194_folding [cell envelope] -> SPMDt3i_no_1_fwd_complex [cytoplasm]. SPMDt3i_no_1_fwd_complex_formation, no gene assigned.
- PAS_chr1-4_0194_folding [cell envelope] -> SPRMt2i_no_1_fwd_complex [cytoplasm]. SPRMt2i_no_1_fwd_complex_formation, no gene assigned.
- PAS_chr1-4_0207_peptide [cytoplasm] -> PAS_chr1-4_0207_peptide [mitochondrion]. Importing PAS_chr1-4_0207 into m, no gene assigned.
- PAS_chr1-4_0207_subunit [mitochondrion] -> PAS_chr1-4_0207_subunit [cytoplasm]. export PAS_chr1-4_0207 subunit from m, no gene assigned.
- PAS_chr1-4_0207_subunit [mitochondrion] -> PAS_chr1-4_0207_subunit [cytoplasm]. export PAS_chr1-4_0207 subunit from m, no gene assigned.
- PAS_chr1-4_0212_peptide [cytoplasm] -> PAS_chr1-4_0212_peptide [nucleus]. Importing PAS_chr1-4_0212 into n, no gene assigned.
- PAS_chr1-4_0212_subunit [nucleus] -> PAS_chr1-4_0212_subunit [cytoplasm]. export PAS_chr1-4_0212 subunit from n, no gene assigned.
- PAS_chr1-4_0212_subunit [nucleus] -> PAS_chr1-4_0212_subunit [cytoplasm]. export PAS_chr1-4_0212 subunit from n, no gene assigned.
- PAS_chr1-4_0215_peptide [cytoplasm] -> PAS_chr1-4_0215_peptide [mitochondrion]. Importing PAS_chr1-4_0215 into m, no gene assigned.
- PAS_chr1-4_0215_subunit [mitochondrion] -> PAS_chr1-4_0215_subunit [cytoplasm]. export PAS_chr1-4_0215 subunit from m, no gene assigned.
- PAS_chr1-4_0215_subunit [mitochondrion] -> PAS_chr1-4_0215_subunit [cytoplasm]. export PAS_chr1-4_0215 subunit from m, no gene assigned.
- 28 H2O [cytoplasm] + 28 ATP [cytoplasm] + PAS_chr1-4_0233_translocate_3 [cytoplasm] -> 28 H+ [cytoplasm] + 28 Phosphate [cytoplasm] + 28 ADP [cytoplasm] + PAS_chr1-4_0233 [endoplasmic reticulum]. PAS_chr1-4_0233_Post_translation_PSTA_sec_BIP_NEFS_complex, no gene assigned.
- H2O [cytoplasm] + PAS_chr1-4_0233_translocate_3 [cytoplasm] -> PAS_chr1-4_0233 [endoplasmic reticulum] + PAS_chr1-4_0233_sp [endoplasmic reticulum]. PAS_chr1-4_0233_Signal peptidase, no gene assigned.
- PAS_chr1-4_0233_sp [endoplasmic reticulum] -> PAS_chr1-4_0233_sp [cytoplasm]. PAS_chr1-4_0233_export sp to cytosol, no gene assigned.
- 8 Ubiquitin_for_Transfer [cytoplasm] + PAS_chr1-4_0233_M9_misf_G5 [endoplasmic reticulum] -> 8 Ubiquitin [cytoplasm] + PAS_chr1-4_0233_M9_misf_G6 [cytoplasm]. PAS chr1-4 0233 M9 ERADM sec Sbh1p Sss1p Ssh1p Cdc48p Ubx2p Ufd1p Npl4p complex, no gene assigned.
- PAS_chr1-4_0233_M9_misf_G6 [cytoplasm] -> 4 N-Acetyl-D-glucosamine 1-phosphate [cytoplasm] + 14 D-Mannose [endoplasmic reticulum] + PAS_chr1-4_0233_misfolding [cytoplasm]. PAS chr1-4 0233 M9 ERAD sec Dsk2p Rad23p Png1p Uba1p complex, no gene assigned.
- PAS_chr1-4_0233_M8_COP_coated [endoplasmic reticulum] -> PAS_chr1-4_0233_M8_COP_coated [cytoplasm]. PAS_chr1-4_0233_M8_COPII_common_ERGLA_Sec12p_Sar1p_Sec23p_Sec24p_Erv29p COPII formation, no gene assigned.
- H2O [cytoplasm] + GTP [cytoplasm] + PAS_chr1-4_0233_M8_COP_coated [cytoplasm] -> H+ [cytoplasm] + Phosphate [cytoplasm] + GDP [cytoplasm] + PAS_chr1-4_0233_M8 [Golgi]. PAS_chr1-4_0233_M8_COPII_common_ERGLA_Ypt1p_Uso1p_bug1p_Bet3p_Bet5p_Trs20p_Trs23p_Trs31p_Trs33p COPII fusion, no gene assigned.
- 2 H2O [cytoplasm] + 2 GTP [cytoplasm] + PAS_chr1-4_0233_M8_GNG_G4_mature [Golgi] -> 2 H+ [cytoplasm] + 2 Phosphate [cytoplasm] + 2 GDP [cytoplasm] + PAS_chr1-4_0233_M8_GNG_G4_mature_COPI_G1 [cytoplasm]. PAS chr1-4 0233 M8 GNG G4 mature GLER COPI formation Arf1p Gea2p Rer1p Erd2p Cop1p Sec26p Sec27p Sec21p Ret2p Sec28p Ret3p, no gene assigned.
- PAS_chr1-4_0233_M8_GNG_G4_mature_COPI_G1 [cytoplasm] -> PAS_chr1-4_0233_mature [endoplasmic reticulum]. PAS chr1-4 0233 M8 GNG G4 mature GLER COPI uncoating and fission Rer1p Ret2p Cop1p Sec27p Sec21p Bet1p, no gene assigned.
- PAS_chr1-4_0233_mature [endoplasmic reticulum] -> PAS_chr1-4_0233_folding [endoplasmic reticulum membrane]. PAS_chr1-4_0233_M8_GNG_G4_mature_GLER3_final demand, no gene assigned.
- PAS_chr1-4_0233_folding [endoplasmic reticulum membrane] -> NTP1_no_10_fwd_complex [cytoplasm]. NTP1_no_10_fwd_complex_formation, no gene assigned.
- PAS_chr1-4_0243_peptide [cytoplasm] -> PAS_chr1-4_0243_peptide [mitochondrion]. Importing PAS_chr1-4_0243 into m, no gene assigned.
- PAS_chr1-4_0243_subunit [mitochondrion] -> PAS_chr1-4_0243_subunit [cytoplasm]. export PAS_chr1-4_0243 subunit from m, no gene assigned.
- PAS_chr1-4_0243_subunit [mitochondrion] -> PAS_chr1-4_0243_subunit [cytoplasm]. export PAS_chr1-4_0243 subunit from m, no gene assigned.
- PAS_chr1-4_0247_peptide [cytoplasm] -> PAS_chr1-4_0247_peptide [nucleus]. Importing PAS_chr1-4_0247 into n, no gene assigned.
- PAS_chr1-4_0247_subunit [nucleus] -> PAS_chr1-4_0247_subunit [cytoplasm]. export PAS_chr1-4_0247 subunit from n, no gene assigned.
- PAS_chr1-4_0247_subunit [nucleus] -> PAS_chr1-4_0247_subunit [cytoplasm]. export PAS_chr1-4_0247 subunit from n, no gene assigned.
- PAS_chr1-4_0254_peptide [cytoplasm] -> PAS_chr1-4_0254_peptide [mitochondrion]. Importing PAS_chr1-4_0254 into m, no gene assigned.
- PAS_chr1-4_0254_subunit [mitochondrion] -> PAS_chr1-4_0254_subunit [cytoplasm]. export PAS_chr1-4_0254 subunit from m, no gene assigned.
- PAS_chr1-4_0254_subunit [mitochondrion] -> PAS_chr1-4_0254_subunit [cytoplasm]. export PAS_chr1-4_0254 subunit from m, no gene assigned.
- 4 H2O [cytoplasm] + 4 ATP [cytoplasm] + PAS_chr1-4_0274_translocate_3 [cytoplasm] -> 4 H+ [cytoplasm] + 4 Phosphate [cytoplasm] + 4 ADP [cytoplasm] + PAS_chr1-4_0274 [endoplasmic reticulum]. PAS_chr1-4_0274_Post_translation_PSTA_sec_BIP_NEFS_complex, no gene assigned.
- H2O [cytoplasm] + PAS_chr1-4_0274_translocate_3 [cytoplasm] -> PAS_chr1-4_0274 [endoplasmic reticulum] + PAS_chr1-4_0274_sp [endoplasmic reticulum]. PAS_chr1-4_0274_Signal peptidase, no gene assigned.
- PAS_chr1-4_0274_sp [endoplasmic reticulum] -> PAS_chr1-4_0274_sp [cytoplasm]. PAS_chr1-4_0274_export sp to cytosol, no gene assigned.
- 8 Ubiquitin_for_Transfer [cytoplasm] + PAS_chr1-4_0274_OG_M1_M9_misf_G5 [endoplasmic reticulum] -> 8 Ubiquitin [cytoplasm] + PAS_chr1-4_0274_OG_M1_M9_misf_G6 [cytoplasm]. PAS_chr1-4_0274_OG_M1_M9_Survaliancecplx formation of misfoled protein_Yos9p_Hrd1p_Hrd3p, no gene assigned.
- PAS_chr1-4_0274_OG_M1_M9_misf_G6 [cytoplasm] -> 2 N-Acetyl-D-glucosamine 1-phosphate [cytoplasm] + 8 D-Mannose [endoplasmic reticulum] + PAS_chr1-4_0274_misfolding [cytoplasm]. PAS chr1-4 0274 OG M1 M9 ERAD sec Dsk2p Rad23p Png1p Uba1p complex, no gene assigned.
- PAS_chr1-4_0274_OG_M1_M8_COP_coated [endoplasmic reticulum] -> PAS_chr1-4_0274_OG_M1_M8_COP_coated [cytoplasm]. PAS_chr1-4_0274_OG_M1_M8_COPII_common_ERGLA_Sec12p_Sar1p_Sec23p_Sec24p_Erv29p COPII formation, no gene assigned.
- H2O [cytoplasm] + GTP [cytoplasm] + PAS_chr1-4_0274_OG_M1_M8_COP_coated [cytoplasm] -> H+ [cytoplasm] + Phosphate [cytoplasm] + GDP [cytoplasm] + PAS_chr1-4_0274_OG_M1_M8 [Golgi]. PAS_chr1-4_0274_OG_M1_M8_COPII_common_ERGLA_Ypt1p_Uso1p_bug1p_Bet3p_Bet5p_Trs20p_Trs23p_Trs31p_Trs33p COPII fusion, no gene assigned.
- PAS_chr1-4_0274_OG_M1_M8_GNG_G4_GOG_G1_mature [Golgi] -> PAS_chr1-4_0274_folding [mitochondrion]. PAS chr1-4 0274 OG M1 M8 GNG G4 GOG G1 mature transportFromGolgiToOthercompartment, no gene assigned.
- PAS_chr1-4_0287_peptide [cytoplasm] -> PAS_chr1-4_0287_peptide [nucleus]. Importing PAS_chr1-4_0287 into n, no gene assigned.
- PAS_chr1-4_0287_subunit [nucleus] -> PAS_chr1-4_0287_subunit [cytoplasm]. export PAS_chr1-4_0287 subunit from n, no gene assigned.
- PAS_chr1-4_0287_subunit [nucleus] -> PAS_chr1-4_0287_subunit [cytoplasm]. export PAS_chr1-4_0287 subunit from n, no gene assigned.
- PAS_chr1-4_0299_peptide [cytoplasm] -> PAS_chr1-4_0299_peptide [mitochondrion]. Importing PAS_chr1-4_0299 into m, no gene assigned.
- PAS_chr1-4_0299_subunit [mitochondrion] -> PAS_chr1-4_0299_subunit [cytoplasm]. export PAS_chr1-4_0299 subunit from m, no gene assigned.
- PAS_chr1-4_0299_subunit [mitochondrion] -> PAS_chr1-4_0299_subunit [cytoplasm]. export PAS_chr1-4_0299 subunit from m, no gene assigned.
- PAS_chr1-4_0304_peptide [cytoplasm] -> PAS_chr1-4_0304_peptide [peroxisome]. Importing PAS_chr1-4_0304 into p, no gene assigned.
- PAS_chr1-4_0304_subunit [peroxisome] -> PAS_chr1-4_0304_subunit [cytoplasm]. export PAS_chr1-4_0304 subunit from p, no gene assigned.
- PAS_chr1-4_0304_subunit [peroxisome] -> PAS_chr1-4_0304_subunit [cytoplasm]. export PAS_chr1-4_0304 subunit from p, no gene assigned.
- PAS_chr1-4_0313_peptide [cytoplasm] -> PAS_chr1-4_0313_peptide [mitochondrion]. Importing PAS_chr1-4_0313 into m, no gene assigned.
- PAS_chr1-4_0313_subunit [mitochondrion] -> PAS_chr1-4_0313_subunit [cytoplasm]. export PAS_chr1-4_0313 subunit from m, no gene assigned.
- PAS_chr1-4_0313_subunit [mitochondrion] -> PAS_chr1-4_0313_subunit [cytoplasm]. export PAS_chr1-4_0313 subunit from m, no gene assigned.
- PAS_chr1-4_0324_peptide [cytoplasm] -> PAS_chr1-4_0324_peptide [nucleus]. Importing PAS_chr1-4_0324 into n, no gene assigned.
- PAS_chr1-4_0324_subunit [nucleus] -> PAS_chr1-4_0324_subunit [cytoplasm]. export PAS_chr1-4_0324 subunit from n, no gene assigned.
- PAS_chr1-4_0324_subunit [nucleus] -> PAS_chr1-4_0324_subunit [cytoplasm]. export PAS_chr1-4_0324 subunit from n, no gene assigned.
- 23 H2O [cytoplasm] + 23 ATP [cytoplasm] + PAS_chr1-4_0325_translocate_3 [cytoplasm] -> 23 H+ [cytoplasm] + 23 Phosphate [cytoplasm] + 23 ADP [cytoplasm] + PAS_chr1-4_0325 [endoplasmic reticulum]. PAS_chr1-4_0325_Post_translation_PSTA_sec_BIP_NEFS_complex, no gene assigned.
- H2O [cytoplasm] + PAS_chr1-4_0325_translocate_3 [cytoplasm] -> PAS_chr1-4_0325 [endoplasmic reticulum] + PAS_chr1-4_0325_sp [endoplasmic reticulum]. PAS_chr1-4_0325_Signal peptidase, no gene assigned.
- PAS_chr1-4_0325_sp [endoplasmic reticulum] -> PAS_chr1-4_0325_sp [cytoplasm]. PAS_chr1-4_0325_export sp to cytosol, no gene assigned.
- 8 Ubiquitin_for_Transfer [cytoplasm] + PAS_chr1-4_0325_misf_G5 [endoplasmic reticulum] -> 8 Ubiquitin [cytoplasm] + PAS_chr1-4_0325_misf_G6 [cytoplasm]. PAS_chr1-4_0325_Survaliancecplx formation of misfoled protein_Yos9p_Hrd1p_Hrd3p, no gene assigned.
- PAS_chr1-4_0325_COP_coated [endoplasmic reticulum] -> PAS_chr1-4_0325_COP_coated [cytoplasm]. PAS_chr1-4_0325_COPII_common_ERGLA_Sec12p_Sar1p_Sec23p_Sec24p_Erv29p COPII formation, no gene assigned.
- H2O [cytoplasm] + GTP [cytoplasm] + PAS_chr1-4_0325_COP_coated [cytoplasm] -> H+ [cytoplasm] + Phosphate [cytoplasm] + GDP [cytoplasm] + PAS_chr1-4_0325 [Golgi]. PAS_chr1-4_0325_COPII_common_ERGLA_Ypt1p_Uso1p_bug1p_Bet3p_Bet5p_Trs20p_Trs23p_Trs31p_Trs33p COPII fusion, no gene assigned.
- 4 H2O [cytoplasm] + 4 GTP [cytoplasm] + PAS_chr1-4_0325_mature [Golgi] -> 4 H+ [cytoplasm] + 4 Phosphate [cytoplasm] + 4 GDP [cytoplasm] + PAS_chr1-4_0325_folding [vacuolar membrane]. PAS_chr1-4_0325_mature_Direct vacuol transit pathway_Apl6p_Aps3p_Apm3p_Apl5p_Vam3p_Clc1p_Chc1p_Arf1p_Swa2p_Vps1p, no gene assigned.
- PAS_chr1-4_0325_folding [vacuolar membrane] -> NTP1g_no_1_fwd_complex [cytoplasm]. NTP1g_no_1_fwd_complex_formation, no gene assigned.
- PAS_chr1-4_0359_peptide [cytoplasm] -> PAS_chr1-4_0359_peptide [nucleus]. Importing PAS_chr1-4_0359 into n, no gene assigned.
- PAS_chr1-4_0359_subunit [nucleus] -> PAS_chr1-4_0359_subunit [cytoplasm]. export PAS_chr1-4_0359 subunit from n, no gene assigned.
- PAS_chr1-4_0359_subunit [nucleus] -> PAS_chr1-4_0359_subunit [cytoplasm]. export PAS_chr1-4_0359 subunit from n, no gene assigned.
- 10 H2O [cytoplasm] + 10 ATP [cytoplasm] + PAS_chr1-4_0367_translocate_3 [cytoplasm] -> 10 H+ [cytoplasm] + 10 Phosphate [cytoplasm] + 10 ADP [cytoplasm] + PAS_chr1-4_0367 [endoplasmic reticulum]. PAS_chr1-4_0367_Post_translation_PSTA_sec_BIP_NEFS_complex, no gene assigned.
- H2O [cytoplasm] + PAS_chr1-4_0367_translocate_3 [cytoplasm] -> PAS_chr1-4_0367 [endoplasmic reticulum] + PAS_chr1-4_0367_sp [endoplasmic reticulum]. PAS_chr1-4_0367_Signal peptidase, no gene assigned.
- PAS_chr1-4_0367_sp [endoplasmic reticulum] -> PAS_chr1-4_0367_sp [cytoplasm]. PAS_chr1-4_0367_export sp to cytosol, no gene assigned.
- 8 Ubiquitin_for_Transfer [cytoplasm] + PAS_chr1-4_0367_misf_G5 [endoplasmic reticulum] -> 8 Ubiquitin [cytoplasm] + PAS_chr1-4_0367_misf_G6 [cytoplasm]. PAS_chr1-4_0367_ERADM_sec_Sbh1p_Sss1p_Ssh1p_Cdc48p_Ubx2p_Ufd1p_Npl4p_complex, no gene assigned.
- PAS_chr1-4_0367_COP_coated [endoplasmic reticulum] -> PAS_chr1-4_0367_COP_coated [cytoplasm]. PAS_chr1-4_0367_COPII_common_ERGLA_Sec12p_Sar1p_Sec23p_Sec24p_Erv29p COPII formation, no gene assigned.
- H2O [cytoplasm] + GTP [cytoplasm] + PAS_chr1-4_0367_COP_coated [cytoplasm] -> H+ [cytoplasm] + Phosphate [cytoplasm] + GDP [cytoplasm] + PAS_chr1-4_0367 [Golgi]. PAS_chr1-4_0367_COPII_common_ERGLA_Ypt1p_Uso1p_bug1p_Bet3p_Bet5p_Trs20p_Trs23p_Trs31p_Trs33p COPII fusion, no gene assigned.
- 2 H2O [cytoplasm] + 2 GTP [cytoplasm] + PAS_chr1-4_0367_mature [Golgi] -> 2 H+ [cytoplasm] + 2 Phosphate [cytoplasm] + 2 GDP [cytoplasm] + PAS_chr1-4_0367_mature_COPI_G1 [cytoplasm]. PAS chr1-4 0367 mature GLER COPI formation Arf1p Gea2p Rer1p Erd2p Cop1p Sec26p Sec27p Sec21p Ret2p Sec28p Ret3p, no gene assigned.
- PAS_chr1-4_0367_mature_COPI_G1 [cytoplasm] -> PAS_chr1-4_0367_mature [endoplasmic reticulum]. PAS chr1-4 0367 mature GLER COPI uncoating and fission Rer1p Ret2p Cop1p Sec27p Sec21p Bet1p, no gene assigned.
- PAS_chr1-4_0367_mature [endoplasmic reticulum] -> PAS_chr1-4_0367_folding [endoplasmic reticulum membrane]. PAS_chr1-4_0367_mature_GLER3_final demand, no gene assigned.
- PAS_chr1-4_0367_folding [endoplasmic reticulum membrane] -> C5STDS_no_1_fwd_complex [cytoplasm]. C5STDS_no_1_fwd_complex_formation, no gene assigned.
- PAS_chr1-4_0371_peptide [cytoplasm] -> PAS_chr1-4_0371_peptide [mitochondrion]. Importing PAS_chr1-4_0371 into m, no gene assigned.
- PAS_chr1-4_0371_subunit [mitochondrion] -> PAS_chr1-4_0371_subunit [cytoplasm]. export PAS_chr1-4_0371 subunit from m, no gene assigned.
- PAS_chr1-4_0371_subunit [mitochondrion] -> PAS_chr1-4_0371_subunit [cytoplasm]. export PAS_chr1-4_0371 subunit from m, no gene assigned.
- 25 H2O [cytoplasm] + 25 ATP [cytoplasm] + PAS_chr1-4_0381_translocate_3 [cytoplasm] -> 25 H+ [cytoplasm] + 25 Phosphate [cytoplasm] + 25 ADP [cytoplasm] + PAS_chr1-4_0381 [endoplasmic reticulum]. PAS_chr1-4_0381_Post_translation_PSTA_sec_BIP_NEFS_complex, no gene assigned.
- H2O [cytoplasm] + PAS_chr1-4_0381_translocate_3 [cytoplasm] -> PAS_chr1-4_0381 [endoplasmic reticulum] + PAS_chr1-4_0381_sp [endoplasmic reticulum]. PAS_chr1-4_0381_Signal peptidase, no gene assigned.
- PAS_chr1-4_0381_sp [endoplasmic reticulum] -> PAS_chr1-4_0381_sp [cytoplasm]. PAS_chr1-4_0381_export sp to cytosol, no gene assigned.
- 8 Ubiquitin_for_Transfer [cytoplasm] + PAS_chr1-4_0381_OG_M1_M9_misf_G5 [endoplasmic reticulum] -> 8 Ubiquitin [cytoplasm] + PAS_chr1-4_0381_OG_M1_M9_misf_G6 [cytoplasm]. PAS chr1-4 0381 OG M1 M9 ERADM sec Sbh1p Sss1p Ssh1p Cdc48p Ubx2p Ufd1p Npl4p complex, no gene assigned.
- PAS_chr1-4_0381_OG_M1_M9_misf_G6 [cytoplasm] -> 4 N-Acetyl-D-glucosamine 1-phosphate [cytoplasm] + 15 D-Mannose [endoplasmic reticulum] + PAS_chr1-4_0381_misfolding [cytoplasm]. PAS chr1-4 0381 OG M1 M9 ERAD sec Dsk2p Rad23p Png1p Uba1p complex, no gene assigned.
- PAS_chr1-4_0381_OG_M1_M8_COP_coated [endoplasmic reticulum] -> PAS_chr1-4_0381_OG_M1_M8_COP_coated [cytoplasm]. PAS_chr1-4_0381_OG_M1_M8_COPII_common_ERGLA_Sec12p_Sar1p_Sec23p_Sec24p_Erv29p COPII formation, no gene assigned.
- H2O [cytoplasm] + GTP [cytoplasm] + PAS_chr1-4_0381_OG_M1_M8_COP_coated [cytoplasm] -> H+ [cytoplasm] + Phosphate [cytoplasm] + GDP [cytoplasm] + PAS_chr1-4_0381_OG_M1_M8 [Golgi]. PAS_chr1-4_0381_OG_M1_M8_COPII_common_ERGLA_Ypt1p_Uso1p_bug1p_Bet3p_Bet5p_Trs20p_Trs23p_Trs31p_Trs33p COPII fusion, no gene assigned.
- 2 H2O [cytoplasm] + 2 GTP [cytoplasm] + PAS_chr1-4_0381_OG_M1_M8_GNG_G4_GOG_G1_mature [Golgi] -> 2 H+ [cytoplasm] + 2 Phosphate [cytoplasm] + 2 GDP [cytoplasm] + PAS_chr1-4_0381_OG_M1_M8_GNG_G4_GOG_G1_mature_COPI_G1 [cytoplasm]. PAS chr1-4 0381 OG M1 M8 GNG G4 GOG G1 mature GLER COPI formation Arf1p Gea2p Rer1p Erd2p Cop1p Sec26p Sec27p Sec21p Ret2p Sec28p Ret3p, no gene assigned.
- PAS_chr1-4_0381_OG_M1_M8_GNG_G4_GOG_G1_mature_COPI_G1 [cytoplasm] -> PAS_chr1-4_0381_mature [endoplasmic reticulum]. PAS chr1-4 0381 OG M1 M8 GNG G4 GOG G1 mature GLER COPI uncoating and fission Rer1p Ret2p Cop1p Sec27p Sec21p Bet1p, no gene assigned.
- PAS_chr1-4_0381_mature [endoplasmic reticulum] -> PAS_chr1-4_0381_folding [endoplasmic reticulum membrane]. PAS_chr1-4_0381_OG_M1_M8_GNG_G4_GOG_G1_mature_GLER3_final demand, no gene assigned.
- PAS_chr1-4_0381_folding [endoplasmic reticulum membrane] -> H6ET3er_no_1_fwd_complex [cytoplasm]. H6ET3er_no_1_fwd_complex_formation, no gene assigned.
- PAS_chr1-4_0381_folding [endoplasmic reticulum membrane] -> M4CET3er_no_1_fwd_complex [cytoplasm]. M4CET3er_no_1_fwd_complex_formation, no gene assigned.
- PAS_chr1-4_0381_folding [endoplasmic reticulum membrane] -> M4CET3er_no_1_rvs_complex [cytoplasm]. M4CET3er_no_1_rvs_complex_formation, no gene assigned.
- 12 H2O [cytoplasm] + 12 ATP [cytoplasm] + PAS_chr1-4_0394_translocate_3 [cytoplasm] -> 12 H+ [cytoplasm] + 12 Phosphate [cytoplasm] + 12 ADP [cytoplasm] + PAS_chr1-4_0394 [endoplasmic reticulum]. PAS_chr1-4_0394_Post_translation_PSTA_sec_BIP_NEFS_complex, no gene assigned.
- H2O [cytoplasm] + PAS_chr1-4_0394_translocate_3 [cytoplasm] -> PAS_chr1-4_0394 [endoplasmic reticulum] + PAS_chr1-4_0394_sp [endoplasmic reticulum]. PAS_chr1-4_0394_Signal peptidase, no gene assigned.
- PAS_chr1-4_0394_sp [endoplasmic reticulum] -> PAS_chr1-4_0394_sp [cytoplasm]. PAS_chr1-4_0394_export sp to cytosol, no gene assigned.
- 8 Ubiquitin_for_Transfer [cytoplasm] + PAS_chr1-4_0394_OG_M1_M9_misf_G5 [endoplasmic reticulum] -> 8 Ubiquitin [cytoplasm] + PAS_chr1-4_0394_OG_M1_M9_misf_G6 [cytoplasm]. PAS_chr1-4_0394_OG_M1_M9_Survaliancecplx formation of misfoled protein_Yos9p_Hrd1p_Hrd3p, no gene assigned.
- PAS_chr1-4_0394_OG_M1_M9_misf_G6 [cytoplasm] -> 2 N-Acetyl-D-glucosamine 1-phosphate [cytoplasm] + 9 D-Mannose [endoplasmic reticulum] + PAS_chr1-4_0394_misfolding [cytoplasm]. PAS chr1-4 0394 OG M1 M9 ERAD sec Dsk2p Rad23p Png1p Uba1p complex, no gene assigned.
- PAS_chr1-4_0394_OG_M1_M8_COP_coated [endoplasmic reticulum] -> PAS_chr1-4_0394_OG_M1_M8_COP_coated [cytoplasm]. PAS_chr1-4_0394_OG_M1_M8_COPII_common_ERGLA_Sec12p_Sar1p_Sec23p_Sec24p_Erv29p COPII formation, no gene assigned.